Transport in an organism or community that the file does not name (part 1 of 5)
Subsystem of ex_Meis (asaldivar93/cobra), a genome-scale metabolic model of an organism or community that the file does not name. It holds 1368 reactions.
The model file names no subsystems; reactions are grouped by the subsystem or pathway that their identifiers have in BiGG, VMH, KEGG or MetaCyc, so a group may be only a fragment of its pathway.

1. _EX_GLY_ex_Meis
   GLY [extracellular] <=> Glycine [periplasm]

2. _EX_D_ALANINE_ex_Meis
   2 D_ALANINE [extracellular] <=> D-Alanine [periplasm] + D-Alanine [cytosol]

3. _EX_Cyclodextrins_ex_Meis
   Cyclodextrins [extracellular] <=> cyclodextrin [cytosol]

4. _EX_CPD0_1080_ex_Meis
   2 CPD0_1080 [extracellular] <=> N-(N-acetyl-4-O-(2-(acetylamino)-2-deoxy-beta-D-glucopyranosyl)-1,6-anhydro-beta-muramoyl)-L-alanyl-D-gamma-glutamyl-(6R)-6-carboxy-L-lysyl-D-alanine [periplasm] + N-(N-acetyl-4-O-(2-(acetylamino)-2-deoxy-beta-D-glucopyranosyl)-1,6-anhydro-beta-muramoyl)-L-alanyl-D-gamma-glutamyl-(6R)-6-carboxy-L-lysyl-D-alanine [cytosol]

5. _EX_CPD_17989_ex_Meis
   CPD_17989 [extracellular] <=> CPD-17989 [periplasm]

6. _EX_Hpr_pi_phospho_L_histidines_ex_Meis
   Hpr_pi_phospho_L_histidines [extracellular] <=> Hpr-pi-phospho-L-histidines [cytosol]

7. _EX_GALACTITOL_ex_Meis
   GALACTITOL [extracellular] <=> Galactitol [periplasm]

8. _EX_GALACTITOL_1_PHOSPHATE_ex_Meis
   GALACTITOL_1_PHOSPHATE [extracellular] <=> Galactitol 1-phosphate [cytosol]

9. _EX_Hpr_Histidine_ex_Meis
   Hpr_Histidine [extracellular] <=> Hpr-Histidine [cytosol]

10. _EX_NITRITE_ex_Meis
   2 NITRITE [extracellular] <=> Nitrite [cytosol] + Nitrite [periplasm]

11. _EX_Teichoic_P_Gro_Glc_ex_Meis
   2 Teichoic_P_Gro_Glc [extracellular] <=> Teichoic-P-Gro-Glc [cytosol] + Teichoic-P-Gro-Glc [periplasm]

12. _EX_CPD1G_1354_ex_Meis
   2 CPD1G_1354 [extracellular] <=> CPD1G-1354 [cytosol] + CPD1G-1354 [periplasm]

13. _EX_CPD1G_1353_ex_Meis
   2 CPD1G_1353 [extracellular] <=> CPD1G-1353 [cytosol] + CPD1G-1353 [periplasm]

14. _EX_CPD1G_1346_ex_Meis
   2 CPD1G_1346 [extracellular] <=> CPD1G-1346 [cytosol] + CPD1G-1346 [periplasm]

15. _EX_CPD1G_1345_ex_Meis
   2 CPD1G_1345 [extracellular] <=> CPD1G-1345 [cytosol] + CPD1G-1345 [periplasm]

16. _EX_CPD1G_1344_ex_Meis
   2 CPD1G_1344 [extracellular] <=> CPD1G-1344 [cytosol] + CPD1G-1344 [periplasm]

17. _EX_D_Ala_DltC_ex_Meis
   D_Ala_DltC [extracellular] <=> D-Ala-DltC [cytosol]

18. _EX_L_1_PHOSPHATIDYL_GLYCEROL_ex_Meis
   L_1_PHOSPHATIDYL_GLYCEROL [extracellular] <=> 1,2-diacyl-sn-glycero-3-phospho-(1'-sn-glycerol) [cytosol]

19. _EX_1_Phosphatidyl_2_O_D_Ala_Glycerol_ex_Meis
   1_Phosphatidyl_2_O_D_Ala_Glycerol [extracellular] <=> 1-Phosphatidyl-2-O-D-Ala-Glycerol [periplasm]

20. _EX_D_alanine_carrier_protein_ex_Meis
   D_alanine_carrier_protein [extracellular] <=> D-alanine-carrier-protein [cytosol]

21. _EX_Ubiquinones_ex_Meis
   Ubiquinones [extracellular] <=> Ubiquinone [intramembrane]

22. _EX_WATER_ex_Meis
   H2O [extracellular] <=> H2O [periplasm]

23. _EX_Cytochromes_C_Oxidized_ex_Meis
   Cytochromes_C_Oxidized [extracellular] <=> Cytochromes-C-Oxidized [periplasm]

24. _EX_Cytochromes_C_Reduced_ex_Meis
   Cytochromes_C_Reduced [extracellular] <=> a reduced c-type cytochrome [periplasm]

25. _EX_FORMALDEHYDE_ex_Meis
   FORMALDEHYDE [extracellular] <=> Formaldehyde [cytosol]

26. _EX_NITRIC_OXIDE_ex_Meis
   NITRIC_OXIDE [extracellular] <=> Nitric oxide [periplasm]

27. _EX_SO3_ex_Meis
   SO3 [extracellular] <=> Sulfite [cytosol]

28. _EX_NIACINE_ex_Meis
   NIACINE [extracellular] <=> Nicotinate [cytosol]

29. _EX_6_HYDROXY_NICOTINATE_ex_Meis
   6_HYDROXY_NICOTINATE [extracellular] <=> 6-Hydroxynicotinate [cytosol]

30. _EX_S2O3_ex_Meis
   S2O3 [extracellular] <=> Hydroxidodioxidosulfidosulfate(1-) [cytosol]

31. _EX_CPD_14_ex_Meis
   CPD_14 [extracellular] <=> Tetrathionate [cytosol]

32. _EX_Menaquinones_ex_Meis
   Menaquinones [extracellular] <=> Menaquinone [intramembrane]

33. _EX_OXALACETIC_ACID_ex_Meis
   OXALACETIC_ACID [extracellular] <=> Oxaloacetate [cytosol]

34. _EX_CPD_17927_ex_Meis
   CPD_17927 [extracellular] <=> CPD-17927 [periplasm]

35. _EX_CPD_17931_ex_Meis
   CPD_17931 [extracellular] <=> CPD-17931 [periplasm]

36. _EX_CPD_17932_ex_Meis
   CPD_17932 [extracellular] <=> CPD-17932 [periplasm]

37. _EX_RIBOSE_1P_ex_Meis
   RIBOSE_1P [extracellular] <=> Alpha-D-Ribose 1-phosphate [cytosol]

38. _EX_RIBOSE_15_BISPHOSPHATE_ex_Meis
   RIBOSE_15_BISPHOSPHATE [extracellular] <=> 1,5-di-O-phosphonato-alpha-D-ribofuranose [cytosol]

39. _EX_NADP_ex_Meis
   NADP [extracellular] <=> NADP+ [cytosol]

40. _EX_Reduced_flavodoxins_ex_Meis
   Reduced_flavodoxins [extracellular] <=> Flavodoxin (reduced) - obsolete [cytosol]

41. _EX_Oxidized_flavodoxins_ex_Meis
   Oxidized_flavodoxins [extracellular] <=> Flavodoxin (oxidized) - obsolete [cytosol]

42. _EX_NADPH_ex_Meis
   NADPH [extracellular] <=> NADPH [cytosol]

43. _EX_CPD_15317_ex_Meis
   CPD_15317 [extracellular] <=> D-Ribose 5-phosphate [cytosol]

44. _EX_D_Ribofuranose_ex_Meis
   D_Ribofuranose [extracellular] <=> D-Ribose [cytosol]

45. _EX_D_SORBITOL_6_P_ex_Meis
   D_SORBITOL_6_P [extracellular] <=> D-Sorbitol 6-phosphate [cytosol]

46. _EX_NAD_ex_Meis
   NAD [extracellular] <=> NAD+ [cytosol]

47. _EX_NADH_ex_Meis
   NADH [extracellular] <=> NADH [cytosol]

48. _EX_Unsulfurated_Sulfur_Acceptors_ex_Meis
   Unsulfurated_Sulfur_Acceptors [extracellular] <=> Unsulfurated-Sulfur-Acceptors [cytosol]

49. _EX_Sulfurated_Sulfur_Acceptors_ex_Meis
   Sulfurated_Sulfur_Acceptors [extracellular] <=> S-sulfanyl-[sulfur acceptor] [cytosol]

50. _EX_C6_ex_Meis
   C6 [extracellular] <=> C6 [cytosol]

51. _EX_CPD_75_ex_Meis
   CPD_75 [extracellular] <=> 4-O-[{2-D-alanyl-(2R)-glycerophospho}n-((2R)-glycerylphospho)]-N-acetyl-beta-D-mannosaminyl-(1->4)-N-acetyl-alpha-D-glucosaminyl-diphospho-ditrans,octacis-undecaprenol [periplasm]

52. _EX_CPD_9646_ex_Meis
   CPD_9646 [extracellular] <=> (2Z,6Z,10Z,14Z,18Z,22Z,26Z,30Z,34E,38E)-3,7,11,15,19,23,27,31,35,39,43-undecamethyltetratetraconta-2,6,10,14,18,22,26,30,34,38,42-undecaen-1-yl phosphate [cytosol]

53. _EX_Gro_P_Teichoic_peptidoglycan_ex_Meis
   Gro_P_Teichoic_peptidoglycan [extracellular] <=> Gro-P-Teichoic-peptidoglycan [periplasm]

54. _EX_UNDECAPRENYL_DIPHOSPHATE_ex_Meis
   2 UNDECAPRENYL_DIPHOSPHATE [extracellular] <=> Di trans poly cis Undecaprenyl diphosphate [periplasm] + Di trans poly cis Undecaprenyl diphosphate [cytosol]

55. _EX_5_HYDROXYISOURATE_ex_Meis
   5_HYDROXYISOURATE [extracellular] <=> 5-Hydroxyisourate [cytosol]

56. _EX_CPD_5821_ex_Meis
   CPD_5821 [extracellular] <=> 5-Hydroxy-2-oxo-4-ureido-2,5-dihydro-1H-imidazole-5-carboxylate [cytosol]

57. _EX_1_AMINO_PROPAN_2_OL_ex_Meis
   1_AMINO_PROPAN_2_OL [extracellular] <=> (2R)-(-)-2-hydroxypropylamine [cytosol]

58. _EX_CPD_691_ex_Meis
   CPD_691 [extracellular] <=> Adenosyl-cobyric acid [cytosol]

59. _EX_ADENOSYLCOBINAMIDE_ex_Meis
   ADENOSYLCOBINAMIDE [extracellular] <=> 5'-deoxy-5'-adenosylcobinamide [cytosol]

60. _EX_FADH2_ex_Meis
   FADH2 [extracellular] <=> FADH2 [cytosol]

61. _EX_THMPT_ex_Meis
   THMPT [extracellular] <=> 5,6,7,8-tetrahydromethanopterin [cytosol]

62. _EX_CPD_8_ex_Meis
   CPD_8 [extracellular] <=> Tetrahydrosarcinapterin [cytosol]

63. _EX_CPD_302_ex_Meis
   CPD_302 [extracellular] <=> Asp D [cytosol]

64. _EX_CPD_12115_ex_Meis
   CPD_12115 [extracellular] <=> 2-Demethylmenaquinol 8 [cytosol]

65. _EX_ADENOSYL_HOMO_CYS_ex_Meis
   ADENOSYL_HOMO_CYS [extracellular] <=> S-Adenosyl-L-homocysteine [cytosol]

66. _EX_OCTAPRENYL_METHYL_OH_METHOXY_BENZQ_ex_Meis
   OCTAPRENYL_METHYL_OH_METHOXY_BENZQ [extracellular] <=> 2-Octaprenyl-3-methyl-5-hydroxy-6-methoxy-1,4-benzoquinol [cytosol]

67. _EX_PALMITYL_COA_ex_Meis
   PALMITYL_COA [extracellular] <=> Palmitoyl-CoA (n-C16:0CoA) [cytosol]

68. _EX_ACYL_COA_ex_Meis
   ACYL_COA [extracellular] <=> Acyl-CoA [cytosol]

69. _EX_3_KETOBUTYRATE_ex_Meis
   3_KETOBUTYRATE [extracellular] <=> Acetoacetate [cytosol]

70. _EX_CPD_335_ex_Meis
   CPD_335 [extracellular] <=> (R)-3-Hydroxybutanoate [cytosol]

71. _EX_3_5_ADP_ex_Meis
   3_5_ADP [extracellular] <=> Adenosine 3',5'-bisphosphate [cytosol]

72. _EX_AMP_ex_Meis
   AMP [extracellular] <=> AMP [cytosol]

73. _EX_Ox_Thioredoxin_ex_Meis
   Ox_Thioredoxin [extracellular] <=> Oxidized thioredoxin [cytosol]

74. _EX_Red_Thioredoxin_ex_Meis
   Red_Thioredoxin [extracellular] <=> Reduced thioredoxin [cytosol]

75. _EX_HCO3_ex_Meis
   HCO3 [extracellular] <=> Bicarbonate [cytosol]

76. _EX_CPD_1091_ex_Meis
   CPD_1091 [extracellular] <=> (-)-Ureidoglycolate [cytosol]

77. _EX_AMMONIUM_ex_Meis
   AMMONIUM [extracellular] <=> Ammonia [cytosol]

78. _EX_GLYOX_ex_Meis
   GLYOX [extracellular] <=> Glyoxylate [cytosol]

79. _EX_CROTONYL_COA_ex_Meis
   CROTONYL_COA [extracellular] <=> Crotonoyl-CoA [cytosol]

80. _EX_Oxidized_ferredoxins_ex_Meis
   Oxidized_ferredoxins [extracellular] <=> Oxidized ferredoxin [cytosol]

81. _EX_BUTYRYL_COA_ex_Meis
   BUTYRYL_COA [extracellular] <=> Butanoyl-CoA [cytosol]

82. _EX_Reduced_ferredoxins_ex_Meis
   Reduced_ferredoxins [extracellular] <=> Reduced ferredoxin [cytosol]

83. _EX_DI_H_OROTATE_ex_Meis
   DI_H_OROTATE [extracellular] <=> (S)-Dihydroorotate [cytosol]

84. _EX_OROTATE_ex_Meis
   OROTATE [extracellular] <=> Orotate [cytosol]

85. _EX_L_LACTATE_ex_Meis
   L_LACTATE [extracellular] <=> L-Lactate [cytosol]

86. _EX_PROTOPORPHYRIN_IX_ex_Meis
   PROTOPORPHYRIN_IX [extracellular] <=> Protoporphyrin [cytosol]

87. _EX_PROTOPORPHYRINOGEN_ex_Meis
   PROTOPORPHYRINOGEN [extracellular] <=> Protoporphyrinogen IX [cytosol]

88. _EX_HYDROXYLAMINE_ex_Meis
   HYDROXYLAMINE [extracellular] <=> Hydroxylamine [cytosol]

89. _EX_D_LACTATE_ex_Meis
   D_LACTATE [extracellular] <=> D-Lactate [cytosol]

90. _EX_Glucopyranose_ex_Meis
   Glucopyranose [extracellular] <=> D-Glucose [cytosol]

91. _EX_GLC_D_LACTONE_ex_Meis
   GLC_D_LACTONE [extracellular] <=> D Glucono 1 5 lactone [cytosol]

92. _EX_GLUTACONYL_COA_ex_Meis
   GLUTACONYL_COA [extracellular] <=> 3'-phosphoadenosine 5'-{3-[(3R)-4-({3-[(2-{[(2E)-4-carboxybut-2-enoyl]sulfanyl}ethyl)amino]-3-oxopropyl}amino)-3-hydroxy-2,2-dimethyl-4-oxobutyl] dihydrogen diphosphate} [cytosol]

93. _EX_NA__ex_Meis
   NA [extracellular] <=> Sodium [periplasm]

94. _EX_ETF_Reduced_ex_Meis
   ETF_Reduced [extracellular] <=> ETF-Reduced [cytosol]

95. _EX_ETF_Oxidized_ex_Meis
   ETF_Oxidized [extracellular] <=> ETF-Oxidized [cytosol]

96. _EX_DUMP_ex_Meis
   DUMP [extracellular] <=> DUMP [cytosol]

97. _EX_TMP_ex_Meis
   TMP [extracellular] <=> DTMP [cytosol]

98. _EX_DIHYDROFOLATE_ex_Meis
   DIHYDROFOLATE [extracellular] <=> 7,8-Dihydrofolate [cytosol]

99. _EX_5_10_METHENYL_THF_ex_Meis
   5_10_METHENYL_THF [extracellular] <=> 5,10-Methenyltetrahydrofolate [cytosol]

100. _EX_HOMO_CYS_ex_Meis
   HOMO_CYS [extracellular] <=> L-Homocysteine [cytosol]

101. _EX_5_METHYL_THF_ex_Meis
   5_METHYL_THF [extracellular] <=> 5-Methyltetrahydrofolate [cytosol]

102. _EX_MET_ex_Meis
   MET [extracellular] <=> L-Methionine [cytosol]

103. _EX_5_FORMYL_THF_ex_Meis
   5_FORMYL_THF [extracellular] <=> 5-Formyltetrahydrofolate [cytosol]

104. _EX_CPD_785_ex_Meis
   CPD_785 [extracellular] <=> (2R,3E)-5-oxopent-3-ene-1,2,5-tricarboxylate [cytosol]

105. _EX_CPD_786_ex_Meis
   CPD_786 [extracellular] <=> (3Z)-6-oxohept-3-enedioate [cytosol]

106. _EX_CPD_804_ex_Meis
   CPD_804 [extracellular] <=> (4S)-4-hydroxy-2-oxoheptanedioate [cytosol]

107. _EX_SUCC_S_ALD_ex_Meis
   SUCC_S_ALD [extracellular] <=> Succinic semialdehyde [cytosol]

108. _EX_CPD_784_ex_Meis
   CPD_784 [extracellular] <=> 5-Carboxymethyl-2-hydroxymuconate [cytosol]

109. _EX_CPD_783_ex_Meis
   CPD_783 [extracellular] <=> trans,cis-5-Carboxymethyl-2-hydroxymuconate semialdehyde [cytosol]

110. _EX_CPD_782_ex_Meis
   CPD_782 [extracellular] <=> 3-4-Dihydroxyphenylacetate [cytosol]

111. _EX_4_HYDROXYPHENYLACETATE_ex_Meis
   4_HYDROXYPHENYLACETATE [extracellular] <=> 4 Hydroxyphenylacetic acid [cytosol]

112. _EX_2_PG_ex_Meis
   2_PG [extracellular] <=> D-Glycerate 2-phosphate [cytosol]

113. _EX_D_glucopyranose_6_phosphate_ex_Meis
   D_glucopyranose_6_phosphate [extracellular] <=> D-Glucose 6-phosphate [cytosol]

114. _EX_DPG_ex_Meis
   DPG [extracellular] <=> 3-Phospho-D-glyceroyl phosphate [cytosol]

115. _EX_DIHYDROXY_ACETONE_PHOSPHATE_ex_Meis
   DIHYDROXY_ACETONE_PHOSPHATE [extracellular] <=> Dihydroxyacetone phosphate [cytosol]

116. _EX_ACETYL_GLU_ex_Meis
   ACETYL_GLU [extracellular] <=> N-Acetyl-L-glutamate [cytosol]

117. _EX_CARBAMOYL_P_ex_Meis
   CARBAMOYL_P [extracellular] <=> Carbamoyl phosphate [cytosol]

118. _EX_N_ALPHA_ACETYLORNITHINE_ex_Meis
   N_ALPHA_ACETYLORNITHINE [extracellular] <=> N2-Acetyl-L-ornithine [cytosol]

119. _EX_L_ORNITHINE_ex_Meis
   L_ORNITHINE [extracellular] <=> Ornithine [cytosol]

120. _EX_N_ACETYL_GLUTAMYL_P_ex_Meis
   N_ACETYL_GLUTAMYL_P [extracellular] <=> N-Acetyl-L-glutamyl 5-phosphate [cytosol]

121. _EX_CPD_469_ex_Meis
   CPD_469 [extracellular] <=> N-Acetyl-L-glutamate 5-semialdehyde [cytosol]

122. _EX_2_KETOGLUTARATE_ex_Meis
   2_KETOGLUTARATE [extracellular] <=> 2-Oxoglutarate [cytosol]

123. _EX_L_CITRULLINE_ex_Meis
   L_CITRULLINE [extracellular] <=> L-Citrulline [cytosol]

124. _EX_L_ARGININO_SUCCINATE_ex_Meis
   L_ARGININO_SUCCINATE [extracellular] <=> N(omega)-(L-Arginino)succinate [cytosol]

125. _EX_N2_SUCCINYLGLUTAMATE_ex_Meis
   N2_SUCCINYLGLUTAMATE [extracellular] <=> N2-Succinyl-L-glutamate [cytosol]

126. _EX_CPD_822_ex_Meis
   CPD_822 [extracellular] <=> N2-Succinyl-L-glutamate 5-semialdehyde [cytosol]

127. _EX_N2_SUCCINYLORNITHINE_ex_Meis
   N2_SUCCINYLORNITHINE [extracellular] <=> N2-Succinyl-L-ornithine [cytosol]

128. _EX_CPD_421_ex_Meis
   CPD_421 [extracellular] <=> N2-Succinyl-L-arginine [cytosol]

129. _EX_SUC_COA_ex_Meis
   SUC_COA [extracellular] <=> Succinyl-CoA [cytosol]

130. _EX_RIBULOSE_5P_ex_Meis
   RIBULOSE_5P [extracellular] <=> D-Ribulose 5-phosphate [cytosol]

131. _EX_D_RIBULOSE_15_P2_ex_Meis
   D_RIBULOSE_15_P2 [extracellular] <=> D-Ribulose 1,5-bisphosphate [cytosol]

132. _EX_XYLULOSE_5_PHOSPHATE_ex_Meis
   XYLULOSE_5_PHOSPHATE [extracellular] <=> D-Xylulose 5-phosphate [cytosol]

133. _EX_D_SEDOHEPTULOSE_1_7_P2_ex_Meis
   D_SEDOHEPTULOSE_1_7_P2 [extracellular] <=> Sedoheptulose 1,7-bisphosphate [cytosol]

134. _EX_D_SEDOHEPTULOSE_7_P_ex_Meis
   D_SEDOHEPTULOSE_7_P [extracellular] <=> Sedoheptulose 7-phosphate [cytosol]

135. _EX_ERYTHROSE_4P_ex_Meis
   ERYTHROSE_4P [extracellular] <=> D-Erythrose 4-phosphate [cytosol]

136. _EX_3_OXOADIPATE_ENOL_LACTONE_ex_Meis
   3_OXOADIPATE_ENOL_LACTONE [extracellular] <=> 5-Oxo-4,5-dihydrofuran-2-acetate [cytosol]

137. _EX_3_KETO_ADIPATE_ex_Meis
   3_KETO_ADIPATE [extracellular] <=> 3-Oxoadipate [cytosol]

138. _EX_CPD_15124_ex_Meis
   CPD_15124 [extracellular] <=> (+)-Muconolactone [cytosol]

139. _EX_CIS_CIS_MUCONATE_ex_Meis
   CIS_CIS_MUCONATE [extracellular] <=> Cis,cis-Muconate [cytosol]

140. _EX_CATECHOL_ex_Meis
   CATECHOL [extracellular] <=> Catechol [cytosol]

141. _EX_S_3_HYDROXYBUTANOYL_COA_ex_Meis
   S_3_HYDROXYBUTANOYL_COA [extracellular] <=> (S)-3-Hydroxybutanoyl-CoA [cytosol]

142. _EX_ACETOACETYL_COA_ex_Meis
   ACETOACETYL_COA [extracellular] <=> Acetoacetyl-CoA [cytosol]

143. _EX_BUTYRYL_P_ex_Meis
   BUTYRYL_P [extracellular] <=> Butanoyl phosphate [cytosol]

144. _EX_DIVINYL_PROTOCHLOROPHYLLIDE_A_ex_Meis
   DIVINYL_PROTOCHLOROPHYLLIDE_A [extracellular] <=> Divinylprotochlorophyllide [cytosol]

145. _EX_Light_ex_Meis
   Light [extracellular] <=> Photon [cytosol]

146. _EX_DIVINYLCHLOROPHYLLIDE_A_ex_Meis
   DIVINYLCHLOROPHYLLIDE_A [extracellular] <=> Divinyl chlorophyllide a [cytosol]

147. _EX_MG_PROTOPORPHYRIN_MONOMETHYL_ESTER_ex_Meis
   MG_PROTOPORPHYRIN_MONOMETHYL_ESTER [extracellular] <=> Magnesium protoporphyrin monomethyl ester [cytosol]

148. _EX_13_HYDROXY_MAGNESIUM_PROTOPORP_ex_Meis
   13_HYDROXY_MAGNESIUM_PROTOPORP [extracellular] <=> 3,3'-(7,12-diethyl-3,8,13,17-tetramethylporphyrin-2,18-diyl)dipropanoic acid [cytosol]

149. _EX_131_OXO_MAGNESIUM_PROTOPORPHYRIN_IX_13_M_ex_Meis
   131_OXO_MAGNESIUM_PROTOPORPHYRIN_IX_13_M [extracellular] <=> 13(1)-Oxo-magnesium-protoporphyrin IX 13-monomethyl ester [cytosol]

150. _EX_COPROPORPHYRINOGEN_III_ex_Meis
   COPROPORPHYRINOGEN_III [extracellular] <=> Coproporphyrinogen III [cytosol]

151. _EX_MG_PROTOPORPHYRIN_ex_Meis
   MG_PROTOPORPHYRIN [extracellular] <=> Magnesium protoporphyrin [cytosol]

152. _EX_UROPORPHYRINOGEN_III_ex_Meis
   UROPORPHYRINOGEN_III [extracellular] <=> Uroporphyrinogen III [cytosol]

153. _EX_HYDROGEN_PEROXIDE_ex_Meis
   HYDROGEN_PEROXIDE [extracellular] <=> Hydrogen peroxide [cytosol]

154. _EX_4_P_PANTOTHENATE_ex_Meis
   4_P_PANTOTHENATE [extracellular] <=> D-4'-Phosphopantothenate [cytosol]

155. _EX_CTP_ex_Meis
   CTP [extracellular] <=> CTP [cytosol]

156. _EX_R_4_PHOSPHOPANTOTHENOYL_L_CYSTEINE_ex_Meis
   R_4_PHOSPHOPANTOTHENOYL_L_CYSTEINE [extracellular] <=> N-((R)-4-Phosphopantothenoyl)-L-cysteine [cytosol]

157. _EX_CMP_ex_Meis
   CMP [extracellular] <=> CMP [cytosol]

158. _EX_PANTETHEINE_P_ex_Meis
   PANTETHEINE_P [extracellular] <=> (2R)-2-Hydroxy-N-(3-((2-mercaptoethyl)amino)-3-oxopropyl)-3,3-dimethyl-4-(phosphonooxy)butanamide [cytosol]

159. _EX_DEPHOSPHO_COA_ex_Meis
   DEPHOSPHO_COA [extracellular] <=> Dephospho-CoA [cytosol]

160. _EX_Methylated_corrinoid_Fe_S_Proteins_ex_Meis
   Methylated_corrinoid_Fe_S_Proteins [extracellular] <=> CH3-Co(III)FeSP [cytosol]

161. _EX_CoI_Corrinoid_Fe_S_proteins_ex_Meis
   CoI_Corrinoid_Fe_S_proteins [extracellular] <=> Co(I)FeSP [cytosol]

162. _EX_SARCOSINE_ex_Meis
   SARCOSINE [extracellular] <=> Sarcosine [cytosol]

163. _EX_CREATINE_ex_Meis
   CREATINE [extracellular] <=> ((amino(imino)methyl)(methyl)amino)acetic acid [cytosol]

164. _EX_UREA_ex_Meis
   UREA [extracellular] <=> Urea [cytosol]

165. _EX_CREATININE_ex_Meis
   CREATININE [extracellular] <=> Creat [cytosol]

166. _EX_CPD_14443_ex_Meis
   CPD_14443 [extracellular] <=> (2S,4S)-4-hydroxy-2,3,4,5-tetrahydrodipicolinate(2-) [cytosol]

167. _EX_DELTA1_PIPERIDEINE_2_6_DICARBOXYLATE_ex_Meis
   DELTA1_PIPERIDEINE_2_6_DICARBOXYLATE [extracellular] <=> (2S)-2,3,4,5-tetrahydropyridine-2,6-dicarboxylate [cytosol]

168. _EX_L_BETA_ASPARTYL_P_ex_Meis
   L_BETA_ASPARTYL_P [extracellular] <=> 4-Phospho-L-aspartate [cytosol]

169. _EX_L_ASPARTATE_SEMIALDEHYDE_ex_Meis
   L_ASPARTATE_SEMIALDEHYDE [extracellular] <=> L-Aspartate 4-semialdehyde [cytosol]

170. _EX_N_SUCCINYL_2_AMINO_6_KETOPIMELATE_ex_Meis
   N_SUCCINYL_2_AMINO_6_KETOPIMELATE [extracellular] <=> N-Succinyl-2-L-amino-6-oxoheptanedioate [cytosol]

171. _EX_N_SUCCINYLLL_2_6_DIAMINOPIMELATE_ex_Meis
   N_SUCCINYLLL_2_6_DIAMINOPIMELATE [extracellular] <=> N-Succinyl-LL-2,6-diaminoheptanedioate [cytosol]

172. _EX_LL_DIAMINOPIMELATE_ex_Meis
   LL_DIAMINOPIMELATE [extracellular] <=> LL-2,6-Diaminoheptanedioate [cytosol]

173. _EX_MESO_DIAMINOPIMELATE_ex_Meis
   MESO_DIAMINOPIMELATE [extracellular] <=> Meso-2,6-Diaminoheptanedioate [cytosol]

174. _EX_NITROUS_OXIDE_ex_Meis
   NITROUS_OXIDE [extracellular] <=> Nitrous oxide [periplasm]

175. _EX_GLUCONATE_ex_Meis
   GLUCONATE [extracellular] <=> D-Gluconate [cytosol]

176. _EX_Acceptor_ex_Meis
   Acceptor [extracellular] <=> A [cytosol]

177. _EX_CPD_377_ex_Meis
   CPD_377 [extracellular] <=> 2-Dehydro-D-gluconate [cytosol]

178. _EX_Donor_H2_ex_Meis
   Donor [extracellular] <=> A(H2) [cytosol]

179. _EX_CPD_339_ex_Meis
   CPD_339 [extracellular] <=> 6-Phospho-2-dehydro-D-gluconate [cytosol]

180. _EX_DTDP_D_GLUCOSE_ex_Meis
   DTDP_D_GLUCOSE [extracellular] <=> DTDPglucose [cytosol]

181. _EX_DTDP_DEOH_DEOXY_GLUCOSE_ex_Meis
   DTDP_DEOH_DEOXY_GLUCOSE [extracellular] <=> DTDP-4-dehydro-6-deoxy-D-glucose [cytosol]

182. _EX_TTP_ex_Meis
   TTP [extracellular] <=> DTTP [cytosol]

183. _EX_GLC_1_P_ex_Meis
   GLC_1_P [extracellular] <=> 1-O-phosphono-alpha-D-glucopyranose [cytosol]

184. _EX_DTDP_DEOH_DEOXY_MANNOSE_ex_Meis
   DTDP_DEOH_DEOXY_MANNOSE [extracellular] <=> DTDP-4-KETO-L-RHAMNOSE [cytosol]

185. _EX_DTDP_RHAMNOSE_ex_Meis
   DTDP_RHAMNOSE [extracellular] <=> Thymidine 5'-(trihydrogen diphosphate), P'-(6-deoxy-beta-L-mannopyranosyl) ester [cytosol]

186. _EX_TRANS_D2_ENOYL_COA_ex_Meis
   TRANS_D2_ENOYL_COA [extracellular] <=> 2,3-trans-enoyl CoA [cytosol]

187. _EX_L_3_HYDROXYACYL_COA_ex_Meis
   L_3_HYDROXYACYL_COA [extracellular] <=> (S)-3-Hydroxyacyl-CoA [cytosol]

188. _EX_CIS_DELTA3_ENOYL_COA_ex_Meis
   CIS_DELTA3_ENOYL_COA [extracellular] <=> cis-3-Enoyl-CoA [cytosol]

189. _EX_Saturated_Fatty_Acyl_CoA_ex_Meis
   Saturated_Fatty_Acyl_CoA [extracellular] <=> 2,3,4-saturated fatty acyl CoA(4-) [cytosol]

190. _EX_CPD66_39_ex_Meis
   CPD66_39 [extracellular] <=> 2,3,4-saturated fatty acid(1-) [cytosol]

191. _EX_D_3_HYDROXYACYL_COA_ex_Meis
   D_3_HYDROXYACYL_COA [extracellular] <=> (3R)-3-Hydroxyacyl-CoA [cytosol]

192. _EX_3_KETOACYL_COA_ex_Meis
   3_KETOACYL_COA [extracellular] <=> 3-Oxoacyl-CoA [cytosol]

193. _EX_Saturated_Fatty_Acyl_ACPs_ex_Meis
   Saturated_Fatty_Acyl_ACPs [extracellular] <=> Saturated-Fatty-Acyl-ACPs [cytosol]

194. _EX_MALONYL_ACP_ex_Meis
   MALONYL_ACP [extracellular] <=> Malonyl-[acyl-carrier protein] [cytosol]

195. _EX_B_KETOACYL_ACP_ex_Meis
   B_KETOACYL_ACP [extracellular] <=> 3-oxoacyl-[acyl-carrier-protein] [cytosol]

196. _EX_ACP_ex_Meis
   2 ACP [extracellular] <=> Acyl carrier protein [cytosol] + Acyl carrier protein [periplasm]

197. _EX_OH_ACYL_ACP_ex_Meis
   OH_ACYL_ACP [extracellular] <=> (3R)-3-Hydroxyacyl-[acyl-carrier protein] [cytosol]

198. _EX_TRANS_D2_ENOYL_ACP_ex_Meis
   TRANS_D2_ENOYL_ACP [extracellular] <=> trans-2,3-Dehydroacyl-[acyl-carrier protein] [cytosol]

199. _EX_THREO_DS_ISO_CITRATE_ex_Meis
   THREO_DS_ISO_CITRATE [extracellular] <=> (+)-threo-isocitric acid [cytosol]

200. _EX_CIS_ACONITATE_ex_Meis
   CIS_ACONITATE [extracellular] <=> Cis-Aconitate [cytosol]

201. _EX_ACETALD_ex_Meis
   ACETALD [extracellular] <=> Acetaldehyde [cytosol]

202. _EX_ACETYL_P_ex_Meis
   ACETYL_P [extracellular] <=> Acetyl phosphate [cytosol]

203. _EX_CPD0_1107_ex_Meis
   CPD0_1107 [extracellular] <=> 6-deoxy-beta-L-galactopyranose [cytosol]

204. _EX_CPD_10329_ex_Meis
   CPD_10329 [extracellular] <=> 6-deoxy-alpha-L-galactopyranose [cytosol]

205. _EX_L_FUCULOSE_ex_Meis
   L_FUCULOSE [extracellular] <=> L-Fuculose [cytosol]

206. _EX_FUCULOSE_1P_ex_Meis
   FUCULOSE_1P [extracellular] <=> L-Fuculose 1-phosphate [cytosol]

207. _EX_LACTALD_ex_Meis
   LACTALD [extracellular] <=> L-Lactaldehyde [cytosol]

208. _EX_D_GALACTARATE_ex_Meis
   D_GALACTARATE [extracellular] <=> D-Galactarate [cytosol]

209. _EX_5_KETO_4_DEOXY_D_GLUCARATE_ex_Meis
   5_KETO_4_DEOXY_D_GLUCARATE [extracellular] <=> 5 Dehydro 4 deoxy D glucarate [cytosol]

210. _EX_TARTRONATE_S_ALD_ex_Meis
   TARTRONATE_S_ALD [extracellular] <=> 2 Hydroxy 3 oxopropanoate [cytosol]

211. _EX_CPD_15633_ex_Meis
   CPD_15633 [extracellular] <=> D-Galacturonate [cytosol]

212. _EX_D_TAGATURONATE_ex_Meis
   D_TAGATURONATE [extracellular] <=> D-Tagaturonate [cytosol]

213. _EX_D_ALTRONATE_ex_Meis
   D_ALTRONATE [extracellular] <=> D-Altronate [cytosol]

214. _EX_2_DEHYDRO_3_DEOXY_D_GLUCONATE_ex_Meis
   2_DEHYDRO_3_DEOXY_D_GLUCONATE [extracellular] <=> 2-Dehydro-3-deoxy-D-gluconate [cytosol]

215. _EX_CPD_183_ex_Meis
   CPD_183 [extracellular] <=> Gallic acid [cytosol]

216. _EX_CPD_184_ex_Meis
   CPD_184 [extracellular] <=> 2-Pyrone-4,6-dicarboxylate [cytosol]

217. _EX_4_OXALOMESACONATE_ex_Meis
   4_OXALOMESACONATE [extracellular] <=> (1E)-4-oxobut-1-ene-1,2,4-tricarboxylic acid [cytosol]

218. _EX_CPD_12849_ex_Meis
   CPD_12849 [extracellular] <=> (1E,3E)-4-hydroxybuta-1,3-diene-1,2,4-tricarboxylic acid [cytosol]

219. _EX_4_OH_4_ACETYL_2_OXOGLUTARATE_ex_Meis
   4_OH_4_ACETYL_2_OXOGLUTARATE [extracellular] <=> 2-Hydroxy-4-oxobutane-1,2,4-tricarboxylate [cytosol]

220. _EX_D_GLUCARATE_ex_Meis
   D_GLUCARATE [extracellular] <=> D-Glucarate [cytosol]

221. _EX_CPD0_1027_ex_Meis
   CPD0_1027 [extracellular] <=> CPD0-1027 [cytosol]

222. _EX_MALTOTRIOSE_ex_Meis
   MALTOTRIOSE [extracellular] <=> Amylotriose [cytosol]

223. _EX_MALTOTETRAOSE_ex_Meis
   MALTOTETRAOSE [extracellular] <=> Maltotetraose [cytosol]

224. _EX_MALTOSE_ex_Meis
   MALTOSE [extracellular] <=> Maltose [cytosol]

225. _EX_CPD0_971_ex_Meis
   CPD0_971 [extracellular] <=> CPD0-971 [cytosol]

226. _EX_ADP_D_GLUCOSE_ex_Meis
   ADP_D_GLUCOSE [extracellular] <=> ADPglucose [cytosol]

227. _EX_1_4_alpha_D_Glucan_ex_Meis
   1_4_alpha_D_Glucan [extracellular] <=> 1,4-alpha-D-glucan [cytosol]

228. _EX_3_PHENYLPROPIONATE_ex_Meis
   3_PHENYLPROPIONATE [extracellular] <=> Phenylpropanoate [cytosol]

229. _EX_CARBOXYETHYL_3_5_CYCLOHEXADIENE_1_2_DIOL_ex_Meis
   CARBOXYETHYL_3_5_CYCLOHEXADIENE_1_2_DIOL [extracellular] <=> Cis-3-(3-carboxyethyl)-3,5-cyclohexadiene-1,2-diol [cytosol]

230. _EX_2_3_DIHYDROXYPHENYL_PROPIONATE_ex_Meis
   2_3_DIHYDROXYPHENYL_PROPIONATE [extracellular] <=> 3-(2,3-Dihydroxyphenyl)propanoate [cytosol]

231. _EX_3_HYDROXYPHENYL_PROPIONATE_ex_Meis
   3_HYDROXYPHENYL_PROPIONATE [extracellular] <=> 3-(3-hydroxy-phenyl)propionate [cytosol]

232. _EX_CPD_157_ex_Meis
   CPD_157 [extracellular] <=> (2Z,4E)-2-hydroxy-6-oxonona-2,4-dienedioate [cytosol]

233. _EX_CPD_14447_ex_Meis
   CPD_14447 [extracellular] <=> (2Z)-2-hydroxypenta-2,4-dienoic acid [cytosol]

234. _EX_CH33ADO_ex_Meis
   CH33ADO [extracellular] <=> 5'-Deoxyadenosine [cytosol]

235. _EX_N_FORMIMINO_L_GLUTAMATE_ex_Meis
   N_FORMIMINO_L_GLUTAMATE [extracellular] <=> N-Formimidoyl-L-glutamate [cytosol]

236. _EX_FORMAMIDE_ex_Meis
   FORMAMIDE [extracellular] <=> Formamide [cytosol]

237. _EX_4_IMIDAZOLONE_5_PROPIONATE_ex_Meis
   4_IMIDAZOLONE_5_PROPIONATE [extracellular] <=> 3-(5-oxo-1,4-dihydroimidazol-4-yl)propanoic acid [cytosol]

238. _EX_UROCANATE_ex_Meis
   UROCANATE [extracellular] <=> Urocanate [cytosol]

239. _EX_PRPP_ex_Meis
   PRPP [extracellular] <=> 5-Phospho-alpha-D-ribose 1-diphosphate [cytosol]

240. _EX_PHOSPHORIBOSYL_ATP_ex_Meis
   PHOSPHORIBOSYL_ATP [extracellular] <=> 1-(5-Phosphoribosyl)-ATP [cytosol]

241. _EX_PHOSPHORIBOSYL_AMP_ex_Meis
   PHOSPHORIBOSYL_AMP [extracellular] <=> 1-(5-Phosphoribosyl)-AMP [cytosol]

242. _EX_PHOSPHORIBOSYL_FORMIMINO_AICAR_P_ex_Meis
   PHOSPHORIBOSYL_FORMIMINO_AICAR_P [extracellular] <=> 1-(5-Phosphoribosyl)-5-[(5-phosphoribosylamino)methylideneamino]imidazole-4-carboxamide [cytosol]

243. _EX_PHOSPHORIBULOSYL_FORMIMINO_AICAR_P_ex_Meis
   PHOSPHORIBULOSYL_FORMIMINO_AICAR_P [extracellular] <=> 5-[(5-phospho-1-deoxyribulos-1-ylamino)methylideneamino]-1-(5-phosphoribosyl)imidazole-4-carboxamide [cytosol]

244. _EX_D_ERYTHRO_IMIDAZOLE_GLYCEROL_P_ex_Meis
   D_ERYTHRO_IMIDAZOLE_GLYCEROL_P [extracellular] <=> D-erythro-1-(Imidazol-4-yl)glycerol 3-phosphate [cytosol]

245. _EX_AICAR_ex_Meis
   AICAR [extracellular] <=> 5-Amino-1-(5-Phospho-D-ribosyl)imidazole-4-carboxamide [cytosol]

246. _EX_IMIDAZOLE_ACETOL_P_ex_Meis
   IMIDAZOLE_ACETOL_P [extracellular] <=> 3-(Imidazol-4-yl)-2-oxopropyl phosphate [cytosol]

247. _EX_L_HISTIDINOL_P_ex_Meis
   L_HISTIDINOL_P [extracellular] <=> L-Histidinol phosphate [cytosol]

248. _EX_HISTIDINOL_ex_Meis
   HISTIDINOL [extracellular] <=> L-Histidinol [cytosol]

249. _EX_HISTIDINAL_ex_Meis
   HISTIDINAL [extracellular] <=> (2S)-2-amino-3-(1H-imidazol-4-yl)propanal [cytosol]

250. _EX_CPD_16015_ex_Meis
   CPD_16015 [extracellular] <=> 2-iminiopropanoate [cytosol]

251. _EX_2_AMINOACRYLATE_ex_Meis
   2_AMINOACRYLATE [extracellular] <=> 2amac [cytosol]

252. _EX_L_CYSTATHIONINE_ex_Meis
   L_CYSTATHIONINE [extracellular] <=> L-Cystathionine [cytosol]

253. _EX_O_SUCCINYL_L_HOMOSERINE_ex_Meis
   O_SUCCINYL_L_HOMOSERINE [extracellular] <=> O-Succinyl-L-homoserine [cytosol]

254. _EX_CPD_1302_ex_Meis
   CPD_1302 [extracellular] <=> 5 Methyltetrahydropteroyltri L glutamate [cytosol]

255. _EX_CPD_1301_ex_Meis
   CPD_1301 [extracellular] <=> Tetrahydropteroyltri L glutamate [cytosol]

256. _EX_HOMO_SER_ex_Meis
   HOMO_SER [extracellular] <=> L-Homoserine [cytosol]

257. _EX_CPD_15056_ex_Meis
   CPD_15056 [extracellular] <=> (2Z)-2-aminobut-2-enoic acid [cytosol]

258. _EX_CPD_16013_ex_Meis
   CPD_16013 [extracellular] <=> 2-iminiobutanoate [cytosol]

259. _EX_2_OXOBUTANOATE_ex_Meis
   2_OXOBUTANOATE [extracellular] <=> 2-Oxobutanoate [cytosol]

260. _EX_2_ACETO_2_HYDROXY_BUTYRATE_ex_Meis
   2_ACETO_2_HYDROXY_BUTYRATE [extracellular] <=> (S)-2-Aceto-2-hydroxybutanoate [cytosol]

261. _EX_1_KETO_2_METHYLVALERATE_ex_Meis
   1_KETO_2_METHYLVALERATE [extracellular] <=> (R)-2,3-Dihydroxy-3-methylpentanoate [cytosol]

262. _EX_2_KETO_3_METHYL_VALERATE_ex_Meis
   2_KETO_3_METHYL_VALERATE [extracellular] <=> (S)-3-Methyl-2-oxopentanoate [cytosol]

263. _EX_ISOVALERYL_COA_ex_Meis
   ISOVALERYL_COA [extracellular] <=> Isovaleryl-CoA [cytosol]

264. _EX_3_METHYL_CROTONYL_COA_ex_Meis
   3_METHYL_CROTONYL_COA [extracellular] <=> 3-Methylbut-2-enoyl-CoA [cytosol]

265. _EX_3_HYDROXY_3_METHYL_GLUTARYL_COA_ex_Meis
   3_HYDROXY_3_METHYL_GLUTARYL_COA [extracellular] <=> (3S)-3-hydroxy-3-methylglutaryl-CoA [cytosol]

266. _EX_TRANS_3_METHYL_GLUTACONYL_COA_ex_Meis
   TRANS_3_METHYL_GLUTACONYL_COA [extracellular] <=> 3-Methylglutaconyl-CoA [cytosol]

267. _EX_2K_4CH3_PENTANOATE_ex_Meis
   2K_4CH3_PENTANOATE [extracellular] <=> 4-Methyl-2-oxopentanoate [cytosol]

268. _EX_CPD_9_ex_Meis
   CPD_9 [extracellular] <=> N5-methyl-tetrahydrosarcinapterin [cytosol]

269. _EX_CoM_ex_Meis
   CoM [extracellular] <=> Coenzyme m [cytosol]

270. _EX_Me_CoM_ex_Meis
   Me_CoM [extracellular] <=> Methylcoenzyme m [cytosol]

271. _EX_CPD_721_ex_Meis
   CPD_721 [extracellular] <=> 3,4-dihydroxy-5-methoxybenzoate [cytosol]

272. _EX_NICOTINAMIDE_NUCLEOTIDE_ex_Meis
   NICOTINAMIDE_NUCLEOTIDE [extracellular] <=> NMN [cytosol]

273. _EX_NICOTINAMIDE_RIBOSE_ex_Meis
   NICOTINAMIDE_RIBOSE [extracellular] <=> N Ribosylnicotinamide [cytosol]

274. _EX_UDP_N_ACETYL_D_GLUCOSAMINE_ex_Meis
   UDP_N_ACETYL_D_GLUCOSAMINE [extracellular] <=> UDP-N-acetyl-D-glucosamine [cytosol]

275. _EX_R_3_hydroxymyristoyl_ACPs_ex_Meis
   R_3_hydroxymyristoyl_ACPs [extracellular] <=> (R)-3-Hydroxytetradecanoyl-[acyl-carrier protein] [cytosol]

276. _EX_UDP_OHMYR_ACETYLGLUCOSAMINE_ex_Meis
   UDP_OHMYR_ACETYLGLUCOSAMINE [extracellular] <=> UDP-3-O-(3-hydroxytetradecanoyl)-N-acetylglucosamine [cytosol]

277. _EX_UDP_OHMYR_GLUCOSAMINE_ex_Meis
   UDP_OHMYR_GLUCOSAMINE [extracellular] <=> UDP-3-O-[(3R)-3-hydroxytetradecanoyl]-alpha-D-glucosamine [cytosol]

278. _EX_OH_MYRISTOYL_ex_Meis
   OH_MYRISTOYL [extracellular] <=> UDP-2,3-bis(3-hydroxytetradecanoyl)glucosamine [cytosol]

279. _EX_BISOHMYR_GLUCOSAMINYL_1P_ex_Meis
   BISOHMYR_GLUCOSAMINYL_1P [extracellular] <=> 2,3-Bis(3-hydroxytetradecanoyl)-beta-D-glucosaminyl 1-phosphate [cytosol]

280. _EX_UMP_ex_Meis
   UMP [extracellular] <=> UMP [cytosol]

281. _EX_BISOHMYR_GLC_ex_Meis
   BISOHMYR_GLC [extracellular] <=> Lipid A Disaccharide [cytosol]

282. _EX_LIPID_IV_A_ex_Meis
   LIPID_IV_A [extracellular] <=> 2,3,2'3'-Tetrakis(beta-hydroxymyristoyl)-D-glucosaminyl-1,6-beta-D-glucosamine 1,4'-bisphosphate [cytosol]

283. _EX_UDP_ex_Meis
   UDP [extracellular] <=> UDP [cytosol]

284. _EX_2C_METH_D_ERYTHRITOL_CYCLODIPHOSPHATE_ex_Meis
   2C_METH_D_ERYTHRITOL_CYCLODIPHOSPHATE [extracellular] <=> 2-C-methyl-D-erythritol 2,4-cyclodiphosphate [cytosol]

285. _EX_HYDROXY_METHYL_BUTENYL_DIP_ex_Meis
   HYDROXY_METHYL_BUTENYL_DIP [extracellular] <=> 1-hydroxy-2-methyl-2-(E)-butenyl 4-diphosphate [cytosol]

286. _EX_DELTA3_ISOPENTENYL_PP_ex_Meis
   DELTA3_ISOPENTENYL_PP [extracellular] <=> Isopentenyl diphosphate [cytosol]

287. _EX_CPD_4211_ex_Meis
   CPD_4211 [extracellular] <=> Dimethylallyl diphosphate [cytosol]

288. _EX_2_C_METHYL_D_ERYTHRITOL_4_PHOSPHATE_ex_Meis
   2_C_METHYL_D_ERYTHRITOL_4_PHOSPHATE [extracellular] <=> 2-C-methyl-D-erythritol 4-phosphate [cytosol]

289. _EX_4_CYTIDINE_5_DIPHOSPHO_2_C_ex_Meis
   4_CYTIDINE_5_DIPHOSPHO_2_C [extracellular] <=> 4-(cytidine 5'-diphospho)-2-C-methyl-D-erythritol [cytosol]

290. _EX_2_PHOSPHO_4_CYTIDINE_5_DIPHOSPHO_2_C_MET_ex_Meis
   2_PHOSPHO_4_CYTIDINE_5_DIPHOSPHO_2_C_MET [extracellular] <=> 2-phospho-4-(cytidine 5'-diphospho)-2-C-methyl-D-erythritol [cytosol]

291. _EX_DEOXYXYLULOSE_5P_ex_Meis
   DEOXYXYLULOSE_5P [extracellular] <=> 1-deoxy-D-xylulose 5-phosphate [cytosol]

292. _EX_N_ACETYL_L_24_DIAMINOBUTANOATE_ex_Meis
   N_ACETYL_L_24_DIAMINOBUTANOATE [extracellular] <=> (2S)-2-azaniumyl-4-acetamidobutanoate [cytosol]

293. _EX_ECTOINE_ex_Meis
   ECTOINE [extracellular] <=> Ectoine [cytosol]

294. _EX_CPD_470_ex_Meis
   CPD_470 [extracellular] <=> L-2,4-Diaminobutanoate [cytosol]

295. _EX_D_METHYL_MALONYL_COA_ex_Meis
   D_METHYL_MALONYL_COA [extracellular] <=> (S)-Methylmalonyl-CoA [cytosol]